A KEGG organism pathway
Organism: Staphylococcus aureus M1 (MRSA) (Prokaryotes > Bacteria > Bacilli > Staphylococcus)
Derived from the reference map by orthology, which does not show that the pathway is active here.

## Reaction sequence 1
1. L-Serine => O-Acetyl-L-serine. L-Serine + Acetyl-CoA <=> O-Acetyl-L-serine + CoA (R00586, EC 2.3.1.30). Catalysed by serine O-acetyltransferase: BN843_5220.
2. O-Acetyl-L-serine + Hydrogen sulfide => L-Cysteine. O-Acetyl-L-serine + Hydrogen sulfide <=> L-Cysteine + Acetate (R00897, EC 2.5.1.47). Catalysed by cysteine synthase: BN843_4970.

## Further reactions
Sulfite <=> Hydrogen sulfide. Hydrogen sulfide + 3 NADP+ + 3 H2O <=> Sulfite + 3 NADPH + 3 H+ (R00858, EC 1.8.1.2). Catalysed by sulfite reductase (NADPH) flavoprotein alpha-component: BN843_26560.
3'-Phosphoadenylyl sulfate => Adenylyl sulfate. 3'-Phosphoadenylyl sulfate + H2O <=> Adenylyl sulfate + Orthophosphate (R00508, EC 3.1.3.7). Catalysed by bifunctional oligoribonuclease and PAP phosphatase NrnA: BN843_17070.
O-Succinyl-L-homoserine + Hydrogen sulfide => Succinate + L-Homocysteine. O-Succinyl-L-homoserine + Hydrogen sulfide <=> L-Homocysteine + Succinate (R01288, EC 2.5.1.48). Catalysed by cystathionine gamma-synthase: BN843_3650.
L-Homocysteine => Hydrogen sulfide. L-Homocysteine + H2O <=> Hydrogen sulfide + Ammonia + 2-Oxobutanoate (R01283, EC 4.4.1.2). Catalysed by cystathionine gamma-lyase / homocysteine desulfhydrase: BN843_4430.
Hydrogen sulfide => Polysulfide. n Hydrogen sulfide + n Quinone <=> Polysulfide + n Hydroquinone (R10152, EC 1.8.5.4). Catalysed by sulfide:quinone oxidoreductase: BN843_880.
L-Homoserine => O-Succinyl-L-homoserine. Succinyl-CoA + L-Homoserine <=> CoA + O-Succinyl-L-homoserine (R01777, EC 2.3.1.46). Catalysed by homoserine O-acetyltransferase/O-succinyltransferase: BN843_100.
Alkanesulfonate => Sulfite. Alkanesulfonate + Reduced FMN + Oxygen <=> Aldehyde + FMN + Sulfite + H2O (R07210, EC 1.14.14.5). Catalysed by FMN reductase: BN843_3450.
Methanesulfonic acid => Sulfite. Methanesulfonic acid + Reduced FMN + Oxygen <=> FMN + Sulfite + H2O + Formaldehyde (R10206, EC 1.14.14.34, 1.14.14.5). Catalysed by FMN reductase: BN843_3450.

Name of this pathway: Sulfur metabolism - Staphylococcus aureus M1 (MRSA)
KEGG pathway saum00920
Class: Metabolism > Energy metabolism

## Modules complete in this genome
Cysteine biosynthesis, serine => cysteine (M00021)
